One subsystem of Psychrobacter_sp_A19_bc63_testmultiplegenomes (TheMEMOLab/SalmonMicrobialGenomeAtlas_SMGA), a genome-scale metabolic model of an organism or community that the file does not name: 5 reactions and 4 genes.
The model file names no subsystems; reactions are grouped by the subsystem or pathway that their identifiers have in BiGG, VMH, KEGG or MetaCyc, so a group may be only a fragment of its pathway.

1. biotin CoA ligase AMP forming, EC 6.2.1.11, 6.3.4.10, 6.3.4.11
   ATP + Biotin → Diphosphate + Biotinyl 5 AMP  (cytosol)
   Genes: Psychrobacter_sp._A19_bc63__testmultiplegenomes.RAST.CDS.354

2. Biotinyl 5 AMP apo carboxylase ligase AMP forming, EC 6.3.4.10, 6.3.4.11, 6.3.4.15
   Biotinyl 5 AMP + Apocarboxylase (Lys residue) ⇌ H+ + AMP + Holocarboxylase (biotin covalent bound to Lys residue of apoC)  (cytosol)
   Genes: Psychrobacter_sp._A19_bc63__testmultiplegenomes.RAST.CDS.354

3. 6 Carboxyhexanoyl CoA L alanine C carboxyhexanoyltransferase decarboxylating, EC 2.3.1.47
   H+ + L-Alanine + Pimeloyl-CoA → CO2 + CoA + 8-Amino-7-oxononanoate  (cytosol)
   Genes: Psychrobacter_sp._A19_bc63__testmultiplegenomes.RAST.CDS.3481

4. S Adenosyl L methionine 8 amino 7 oxononanoate aminotransferase, EC 2.6.1.62
   S-Adenosyl-L-methionine + 8-Amino-7-oxononanoate ⇌ S-Adenosyl-4-methylthio-2-oxobutanoate + 7,8-Diaminononanoate  (cytosol)
   Genes: Psychrobacter_sp._A19_bc63__testmultiplegenomes.RAST.CDS.375

5. 7 8 Diaminononanoate carbon dioxide cyclo ligase, EC 6.3.3.3
   ATP + CO2 + 7,8-Diaminononanoate → 3 H+ + ADP + Phosphate + Dethiobiotin  (cytosol)
   Genes: Psychrobacter_sp._A19_bc63__testmultiplegenomes.RAST.CDS.376

Subsystem: Biotin metabolism